One subsystem of GCA_025148125.1 (dienerlab/2026_strain_course), a genome-scale metabolic model of an organism or community that the file does not name: 4 reactions and 2 genes.

reaction | equation | compartment | EC | gene rule | PMID
1,2-Ethanediol:NAD+ oxidoreductase | NAD + 1,2-Ethanediol <=> H+ + NADH + Glycolaldehyde | cytosol | 1.1.1.77 | CP102267_1_157 or CP102267_1_3132 | -
Propane-1,2-diol:NAD+ oxidoreductase | NAD + 1,2-Propanediol <=> H+ + NADH + L-Lactaldehyde | cytosol | 1.1.1.77 | CP102267_1_157 or CP102267_1_3132 | -
(S)-Propane-1,2-diol:NAD+ oxidoreductase | NAD + (2S)-propane-1,2-diol <=> H+ + NADH + L-Lactaldehyde | cytosol | 1.1.1.77 | CP102267_1_157 or CP102267_1_3132 | -
(R)-Propane-1,2-diol:NAD+ oxidoreductase | NAD + (R)-1,2-Propanediol <=> H+ + NADH + D-Lactaldehyde | cytosol | 1.1.1.77 | CP102267_1_157 or CP102267_1_3132 | -

Subsystem: L-lactaldehyde degradation (anaerobic)